Path2Models BMID000000140693: Fructose and mannose metabolism
Organism: Roseiflexus sp. (strain RS-1)
21 reactions and 36 genes.
The model assigns no subsystems; reactions are grouped by the KEGG pathway of their KEGG reaction, so a group may be only a fragment of its pathway. Arrows are two-way because the pipeline did not curate directions.

- D-fructofuranose 1,6-bisphosphate(4-) ⇌ D-glyceraldehyde 3-phosphate + glycerone phosphate in the intracellular. D-fructose-1,6-bisphosphate D-glyceraldehyde-3-phosphate-lyase (glycerone-phosphate-forming) (EC 4.1.2.13), encoded by RoseRS_2049. KEGG R01068, R01070.
- glycerone phosphate ⇌ D-glyceraldehyde 3-phosphate in the intracellular. D-glyceraldehyde-3-phosphate aldose-ketose-isomerase (EC 5.3.1.1), encoded by RoseRS_3813 or MetaCyc_GH5Z_3862_MONOMER. KEGG R01015.
- D-glyceraldehyde + glycerone phosphate ⇌ D-fructofuranose 1-phosphate(2-) in the intracellular. D-Fructose 1-phosphate D-glyceraldehyde-3-phosphate-lyase (EC 4.1.2.13), encoded by RoseRS_2049. KEGG R02568.
- 2 H(+) + Protein histidine + D-fructofuranose 1-phosphate(2-) ⇌ beta-D-fructofuranose + Protein N(pi)-phospho-L-histidine in the intracellular. Protein-N(pai)-phosphohistidine:sugar N(pai)-phosphotransferase (EC 2.7.1.69), encoded by RoseRS_1770. KEGG R03232.
- alpha-D-glucose ⇌ beta-D-fructofuranose in the intracellular. alpha-D-Glucose aldose-ketose-isomerase (EC 5.3.1.5), encoded by RoseRS_2884. KEGG R00878.
- H(+) + ADP + beta-D-fructofuranose 6-phosphate(2-) ⇌ beta-D-fructofuranose + ATP in the intracellular. ATP:D-fructose 6-phosphotransferase (EC 2.7.1.1, 2.7.1.4), encoded by RoseRS_3455. KEGG R00760, R00867.
- H(+) + ADP + D-fructofuranose 1-phosphate(2-) ⇌ beta-D-fructofuranose + ATP in the intracellular. ATP:D-fructose 1-phosphotransferase (EC 2.7.1.3), encoded by RoseRS_1770. KEGG R00866.
- H(+) + D-fructofuranose 1,6-bisphosphate(4-) + ADP ⇌ ATP + D-fructofuranose 1-phosphate(2-) in the intracellular. ATP:D-fructose-1-phosphate 6-phosphotransferase (EC 2.7.1.56), encoded by RoseRS_0693 or MetaCyc_GH5Z_698_MONOMER. KEGG R02071.
- (S)-lactaldehyde + glycerone phosphate ⇌ L-rhamnulose 1-phosphate(2-) in the intracellular. L-Rhamnulose-1-phosphate lactaldehyde-lyase (EC 4.1.2.19), encoded by RoseRS_1581 or MetaCyc_GH5Z_1603_MONOMER. KEGG R02263.
- H(+) + L-rhamnulose 1-phosphate(2-) + ADP ⇌ L-rhamnulose + ATP in the intracellular. ATP:L-rhamnulose 1-phosphotransferase (EC 2.7.1.5), encoded by RoseRS_2732 or MetaCyc_GH5Z_2766_MONOMER. KEGG R03014.
- L-rhamnulose ⇌ L-rhamnopyranose in the intracellular. L-Rhamnose ketol-isomerase (EC 5.3.1.14), encoded by RoseRS_2730 or MetaCyc_GH5Z_2766_MONOMER. KEGG R02437.
- L-rhamnofuranose ⇌ L-rhamnopyranose in the intracellular. R02438, no gene assigned. KEGG R02438.
- H(+) + D-fructofuranose 1,6-bisphosphate(4-) + ADP ⇌ ATP + beta-D-fructofuranose 6-phosphate(2-) in the intracellular. ATP:D-fructose-6-phosphate 1-phosphotransferase (EC 2.7.1.11), encoded by RoseRS_1829 or RoseRS_1831 or RoseRS_2734 or RoseRS_2049 or RoseRS_4129 or RoseRS_4187 or MetaCyc_GH5Z_1855_MONOMER or MetaCyc_GH5Z_1857_MONOMER or MetaCyc_GH5Z_2770_MONOMER. KEGG R00756, R04779.
- H2O + D-fructofuranose 1,6-bisphosphate(4-) ⇌ beta-D-fructofuranose 6-phosphate(2-) + phosphate in the intracellular. D-Fructose-1,6-bisphosphate 1-phosphohydrolase (EC 3.1.3.11), encoded by RoseRS_2049 or RoseRS_4129 or RoseRS_4187 or RoseRS_1829 or RoseRS_1831 or RoseRS_2734 or MetaCyc_GH5Z_4181_MONOMER or MetaCyc_GH5Z_4239_MONOMER. KEGG R00762, R04780.
- beta-D-fructofuranose 6-phosphate(2-) ⇌ D-mannopyranose 6-phosphate(2-) in the intracellular. D-mannose-6-phosphate aldose-ketose-isomerase (EC 5.3.1.8), encoded by RoseRS_3802 or MetaCyc_GH5Z_3851_MONOMER. KEGG R00772, R01819.
- alpha-D-mannose 1-phosphate(2-) ⇌ D-mannopyranose 6-phosphate(2-) in the intracellular. D-mannose 6-phosphate 1,6-phosphomutase (EC 5.4.2.8), encoded by RoseRS_0222 or RoseRS_2652 or RoseRS_4124 or RoseRS_4397 or MetaCyc_GH5Z_2688_MONOMER or MetaCyc_GH5Z_4175_MONOMER. KEGG R01818.
- H(+) + D-fructofuranose 1,6-bisphosphate(4-) + phosphate ⇌ diphosphate(3-) + beta-D-fructofuranose 6-phosphate(2-) in the intracellular. diphosphate:D-fructose-6-phosphate 1-phosphotransferase (EC 2.7.1.90), encoded by RoseRS_1829 or RoseRS_1831 or RoseRS_2049 or RoseRS_2734 or RoseRS_4129 or RoseRS_4187. KEGG R00764, R02073.
- H(+) + GTP + alpha-D-mannose 1-phosphate(2-) ⇌ diphosphate(3-) + GDP-alpha-D-mannose in the intracellular. GTP:alpha-D-mannose-1-phosphate guanylyltransferase (EC 2.7.7.13), encoded by RoseRS_1852 or RoseRS_4397. KEGG R00885.
- H2O + GDP-4-dehydro-6-deoxy-alpha-D-mannose(2-) ⇌ GDP-alpha-D-mannose in the intracellular. GDP-mannose 4,6-hydro-lyase (GDP-4-dehydro-6-deoxy-D-mannose-forming) (EC 4.2.1.47), encoded by RoseRS_3655 or RoseRS_3928 or MetaCyc_GH5Z_3978_MONOMER. KEGG R00888.
- H(+) + GDP-alpha-D-mannose + phosphate ⇌ H(+) + GDP(2-) + alpha-D-mannose 1-phosphate(2-) in the intracellular. GDP:D-mannose-1-phosphate guanylyltransferase (EC 2.7.7.22), encoded by RoseRS_1852 or RoseRS_4397. KEGG R00883.
- H2O + 2 NAD(+) + GDP-alpha-D-mannose ⇌ 3 H(+) + 2 NADH(2-) + GDP-D-mannuronate in the intracellular. GDP-D-mannose:NAD+ 6-oxidoreductase (EC 1.1.1.132), encoded by MetaCyc_GH5Z_1639_MONOMER. KEGG R00880.